# Bacterial invasion of epithelial cells - Streptococcus anginosus C238
KEGG pathway sanc05100
Organism: Streptococcus anginosus C238 (Prokaryotes > Bacteria > Bacilli > Streptococcus)
Derived from the reference map by orthology, which does not show that the pathway is active here.
Class: Human Diseases > Infectious disease: bacterial

Genes
  inlA (SANR_0893): putative internalin A precursor [K13730]
  SANR_1842: LPXTG cell wall surface protein [K13734]
